Cardiolipin Biosynthesis CL(16:0/18:1(9Z)/18:0/14:0) (SMP0637078)

Organism: Rattus norvegicus
Category: Metabolite Pathway / Metabolic
Propagated by homology from SMP0206204

Description
Cardiolipin (CL) is an important component of the inner mitochondrial membrane where it constitutes about 20% of the total lipid composition. It is essential for the optimal function of numerous enzymes that are involved in mitochondrial energy metabolism (Wikipedia). Cardiolipin biosynthesis occurs mainly in the mitochondria, but there also exists an alternative synthesis route for CDP-diacylglycerol that takes place in the endoplasmic reticulum. This second route may supplement this pathway. All membrane-localized enzymes are coloured dark green in the image. First, dihydroxyacetone phosphate (or glycerone phosphate) from glycolysis is used by the cytosolic enzyme glycerol-3-phosphate dehydrogenase [NAD(+)] to synthesize sn-glycerol 3-phosphate. Second, the mitochondrial outer membrane enzyme glycerol-3-phosphate acyltransferase esterifies an acyl-group to the sn-1 position of sn-glycerol 3-phosphate to form 1-acyl-sn-glycerol 3-phosphate (lysophosphatidic acid or LPA). Third, the enzyme 1-acyl-sn-glycerol-3-phosphate acyltransferase converts LPA into phosphatidic acid (PA or 1,2-diacyl-sn-glycerol 3-phosphate) by esterifying an acyl-group to the sn-2 position of the glycerol backbone. PA is then transferred to the inner mitochondrial membrane to continue cardiolipin synthesis. Fourth, magnesium-dependent phosphatidate cytidylyltransferase catalyzes the conversion of PA into CDP-diacylglycerol. Fifth, CDP-diacylglycerol--glycerol-3-phosphate 3-phosphatidyltransferase synthesizes phosphatidylglycerophosphate (PGP). Sixth, phosphatidylglycerophosphatase and protein-tyrosine phosphatase dephosphorylates PGP to form phosphatidylglycerol (PG). Last, cardiolipin synthase catalyzes the synthesis of cardiolipin by transferring a phosphatidyl group from a second CDP-diacylglycerol to PG. It requires a divalent metal cation cofactor.

References
PMID 15057822, PMID 22673903, PMID 15489334, PMID 15632090